Purine metabolism in Lacticaseibacillus rhamnosus
Subsystem of Lactobacillus rhamnosus strain Lrh43 (Tjmoutinho/Lactobacillus), a genome-scale metabolic model of Lacticaseibacillus rhamnosus. It holds 52 reactions and 46 genes.
The model file names no subsystems; reactions are grouped by the subsystem or pathway that their identifiers have in BiGG, VMH, KEGG or MetaCyc, so a group may be only a fragment of its pathway.

reaction | equation | compartment | EC | gene rule | PMID
ATP phosphohydrolase (protein-secreting) | H2O + ATP → ADP + Phosphate + H+ | cytosol | 3.6.1.15, 3.6.1.3, 3.6.1.5 | 47715_._175_._peg_._1443 or 47715_._175_._peg_._3300 or 47715_._175_._peg_._3301 | -
guanosine-3',5'-bis(diphosphate) 3'-diphosphohydrolase | H2O + Guanosine 3',5'-bis(diphosphate) → PPi + GDP | cytosol | 3.1.7.2 | 47715_._175_._peg_._1630 or 47715_._175_._peg_._3207 | -
ATP:AMP phosphotransferase | ATP + AMP + H+ ⇌ 2 ADP | cytosol | 2.7.4.3 | 47715_._175_._peg_._337 | -
2'-Deoxyguanosine 5'-triphosphate:oxydized-thioredoxin 2'-oxidoreductase | GTP + trdrd → H2O + dGTP + trdox | cytosol | 1.17.4.2 | 47715_._175_._peg_._2687 | -
ATP:dGDP phosphotransferase | ATP + dGDP ⇌ ADP + dGTP | cytosol | 2.7.4.6 | 47715_._175_._peg_._11 | -
ATP:deoxyguanosine 5'-phosphotransferase | ATP + Deoxyguanosine ⇌ ADP + H+ + dGMP | cytosol | 2.7.1.113 | (47715_._175_._peg_._1139 and 47715_._175_._peg_._1139) or 47715_._175_._peg_._1139 | -
ATP:(d)GMP phosphotransferase | ATP + H+ + dGMP ⇌ ADP + dGDP | cytosol | 2.7.4.12, 2.7.4.8 | (47715_._175_._peg_._1781 or 47715_._175_._peg_._2262) or (47715_._175_._peg_._1781 or 47715_._175_._peg_._2262) | -
5-phosphoribosylamine:diphosphate phospho-alpha-D-ribosyltransferase (glutamate-amidating) | H2O + L-Glutamine + PRPP → PPi + L-Glutamate + H+ + 5-Phosphoribosylamine | cytosol | 2.4.2.14 | 47715_._175_._peg_._2545 or 47715_._175_._peg_._2746 | -
5-Phospho-D-ribosylamine:glycine ligase (ADP-forming) | ATP + Glycine + 5-Phosphoribosylamine → ADP + Phosphate + H+ + GAR | cytosol | 6.3.4.13 | 47715_._175_._peg_._689 | -
10-Formyltetrahydrofolate:5'-phosphoribosylglycinamide formyltransferase | 10-Formyltetrahydrofolate + GAR ⇌ H+ + Tetrahydrofolate + N-Formyl-GAR | cytosol | 2.1.2.2 | 47715_._175_._peg_._691 or 47715_._175_._peg_._691 | -
10-Formyltetrahydrofolate:5'-phosphoribosyl-5-amino-4-imidazolecarboxamide formyltransferase | 10-Formyltetrahydrofolate + AICAR ⇌ Tetrahydrofolate + FAICAR | cytosol | 2.1.2.3 | 47715_._175_._peg_._690 and 47715_._175_._peg_._690 | -
IMP 1,2-hydrolase (decyclizing) | H2O + IMP ⇌ FAICAR | cytosol | 2.1.2.3, 3.5.4.10 | 47715_._175_._peg_._690 and 47715_._175_._peg_._690 | -
5'-Phosphoribosylformylglycinamide:L-glutamine amido-ligase (ADP-forming) | H2O + ATP + L-Glutamine + N-Formyl-GAR → ADP + Phosphate + L-Glutamate + H+ + 5'-Phosphoribosylformylglycinamidine | cytosol | 6.3.5.3 | 47715_._175_._peg_._96 and 47715_._175_._peg_._97 and 47715_._175_._peg_._98 | -
2-(Formamido)-N1-(5-phosphoribosyl)acetamidine cyclo-ligase (ADP-forming) | ATP + 5'-Phosphoribosylformylglycinamidine ⇌ ADP + Phosphate + H+ + AIR | cytosol | 6.3.3.1 | 47715_._175_._peg_._2544 or 47715_._175_._peg_._2544 | -
ATP:GDP phosphotransferase | ATP + GDP ⇌ ADP + GTP | cytosol | 2.7.4.6 | 47715_._175_._peg_._11 | -
guanosine:phosphate alpha-D-ribosyltransferase | Phosphate + Guanosine ⇌ Guanine + Ribose 1-phosphate | cytosol | 2.4.2.1, 2.4.2.15 | 47715_._175_._peg_._522 | -
GMP:diphosphate 5-phospho-alpha-D-ribosyltransferase | PRPP + Guanine → PPi + H+ + GMP | cytosol | 2.4.2.22, 2.4.2.7, 2.4.2.8 | 47715_._175_._peg_._1903 | -
inosine-5'-phosphate:NADP+ oxidoreductase (aminating) | NADPH + 2 H+ + GMP → NADP + NH3 + IMP | cytosol | 1.6.6.8, 1.7.1.7 | 47715_._175_._peg_._2594 | -
IMP:L-aspartate ligase (GDP-forming) | GTP + L-Aspartate + IMP → Phosphate + GDP + 2 H+ + Adenylosuccinate | cytosol | 6.3.4.4 | 47715_._175_._peg_._2619 | -
N6-(1,2-dicarboxyethyl)AMP AMP-lyase (fumarate-forming) | Adenylosuccinate ⇌ AMP + Fumarate | cytosol | 4.3.2.2 | 47715_._175_._peg_._1801 or 47715_._175_._peg_._1801 | -
1-(5'-Phosphoribosyl)-5-amino-4-(N-succinocarboxamide)-imidazole AMP-lyase | SAICAR ⇌ H+ + Fumarate + AICAR | cytosol | 4.3.2.2 | 47715_._175_._peg_._1801 or 47715_._175_._peg_._1801 | -
IMP:NAD+ oxidoreductase | H2O + NAD + IMP ⇌ NADH + H+ + XMP | cytosol | 1.1.1.205 | 47715_._175_._peg_._1357 | -
ATP:GMP phosphotransferase | ATP + H+ + GMP ⇌ ADP + GDP | cytosol | 2.7.4.8 | (47715_._175_._peg_._1781 or 47715_._175_._peg_._2262) or (47715_._175_._peg_._1781 or 47715_._175_._peg_._2262) | -
Deoxyguanosine:orthophosphate ribosyltransferase | Phosphate + Deoxyguanosine ⇌ Guanine + deoxyribose-1-phosphate | cytosol | 2.4.2.1, 2.4.2.4 | 47715_._175_._peg_._522 | -
Guanine aminohydrolase | H2O + H+ + Guanine ⇌ NH3 + XAN | cytosol | 3.5.4.3 | 47715_._175_._peg_._51 or 47715_._175_._peg_._3038 | -
XMP:pyrophosphate phosphoribosyltransferase | PRPP + XAN → PPi + H+ + XMP | cytosol | 2.4.2.22, 2.4.2.8 | 47715_._175_._peg_._1903 or 47715_._175_._peg_._1804 | -
Xanthosine:orthophosphate ribosyltransferase | Phosphate + Xanthosine ⇌ XAN + Ribose 1-phosphate | cytosol | 2.4.2.-, 2.4.2.1 | 47715_._175_._peg_._522 | -
inosine:phosphate alpha-D-ribosyltransferase | Phosphate + Inosine ⇌ HYXN + Ribose 1-phosphate | cytosol | 2.4.2.1, 2.4.2.15 | 47715_._175_._peg_._522 | -
IMP:diphosphate phospho-D-ribosyltransferase | PRPP + HYXN → PPi + H+ + IMP | cytosol | 2.4.2.8 | 47715_._175_._peg_._1903 | -
Deoxyinosine:orthophosphate ribosyltransferase | Phosphate + Deoxyinosine ⇌ HYXN + deoxyribose-1-phosphate | cytosol | 2.4.2.1, 2.4.2.4 | 47715_._175_._peg_._522 | -
Deoxyadenosine:orthophosphate ribosyltransferase | Phosphate + Deoxyadenosine ⇌ Adenine + deoxyribose-1-phosphate | cytosol | 2.4.2.1 | 47715_._175_._peg_._522 | -
AMP:diphosphate phospho-D-ribosyltransferase | PRPP + Adenine → PPi + AMP + H+ | cytosol | 2.4.2.7, 2.4.2.8 | 47715_._175_._peg_._583 | -
Adenosine:phosphate alpha-D-ribosyltransferase | Phosphate + Adenosine ⇌ Adenine + Ribose 1-phosphate | cytosol | 2.4.2.1 | 47715_._175_._peg_._522 | -
urate-3-ribonucleoside:phosphate D-ribosyltransferase | Phosphate + Urate-3-ribonucleoside ⇌ Urate + Ribose 1-phosphate | cytosol | 2.4.2.16 | 47715_._175_._peg_._2938 or 47715_._175_._peg_._3039 | -
1-(5-Phosphoribosyl)-5-amino-4-carboxyimidazole:L-aspartate ligase (ADP-forming) | ATP + L-Aspartate + 5'-Phosphoribosyl-4-carboxy-5-aminoimidazole → ADP + Phosphate + H+ + SAICAR | cytosol | 6.3.2.6 | 47715_._175_._peg_._99 or 47715_._175_._peg_._2544 | -
ATP:IDP phosphotransferase | ATP + IDP ⇌ ADP + ITP | cytosol | 2.7.4.6 | 47715_._175_._peg_._11 | -
ADPribose ribophosphohydrolase | H2O + ADPribose → AMP + 2 H+ + ribose-5-phosphate | cytosol | 3.6.1.-, 3.6.1.13, 3.6.1.21 | 47715_._175_._peg_._2510 or 47715_._175_._peg_._962 | -
ATP:deoxyadenosine 5'-phosphotransferase | ATP + Deoxyadenosine ⇌ ADP + H+ + dAMP | cytosol | 2.7.1.76 | 47715_._175_._peg_._1139 and 47715_._175_._peg_._1139 | -
ATP:dAMP phosphotransferase | ATP + H+ + dAMP ⇌ ADP + dADP | cytosol | 2.7.4.11, 2.7.4.3 | 47715_._175_._peg_._337 | -
ATP:dADP phosphotransferase | ATP + dADP ⇌ ADP + dATP | cytosol | 2.7.4.6 | 47715_._175_._peg_._11 | -
2'-Deoxyadenosine 5'-diphosphate:oxidized-thioredoxin 2'-oxidoreductase | ADP + trdrd → H2O + dADP + trdox | cytosol | 1.17.4.1 | (47715_._175_._peg_._2281 or 47715_._175_._peg_._2943) and 47715_._175_._peg_._2942 and 47715_._175_._peg_._3158 | -
ATP:GTP 3'-diphosphotransferase | ATP + GTP ⇌ AMP + 2 H+ + Guanosine 5'-triphosphate,3'-diphosphate | cytosol | 2.7.6.5 | (47715_._175_._peg_._1630 or 47715_._175_._peg_._3207) or 47715_._175_._peg_._3180 | -
ATP diphosphate-lyase (cyclizing; 3',5'-cyclic-AMP-forming) | ATP → PPi + H+ + cAMP | cytosol | 4.6.1.1 | 47715_._175_._peg_._3179 or 47715_._175_._peg_._3179 | -
2',3'-Cyclic AMP 3'-nucleotidohydrolase | H2O + 2',3'-Cyclic AMP → H+ + 3'-AMP | cytosol | 3.1.4.16 | 47715_._175_._peg_._2572 or 47715_._175_._peg_._2573 | -
2',3'-Cyclic GMP 3'-nucleotidohydrolase | H2O + 2',3'-Cyclic GMP → H+ + Gp | cytosol | 3.1.4.16 | 47715_._175_._peg_._2572 or 47715_._175_._peg_._2573 | -
ATP:adenosine 5'-phosphotransferase | ATP + Adenosine ⇌ ADP + AMP + H+ | cytosol | 2.7.1.20, 2.7.1.74 | 47715_._175_._peg_._1349 | -
2'-Deoxyguanosine 5'-diphosphate:oxidized-thioredoxin 2'-oxidoreductase | GDP + trdrd → H2O + dGDP + trdox | cytosol | 1.17.4.1 | (47715_._175_._peg_._2281 or 47715_._175_._peg_._2943) and 47715_._175_._peg_._2942 and 47715_._175_._peg_._3158 | -
5-Hydroxyisourate amidohydrolase | H2O + 5-Hydroxyisourate → H+ + 5-Hydroxy-2-oxo-4-ureido-2,5-dihydro-1H-imidazole-5-carboxylate | cytosol | 3.5.2.17 | 47715_._175_._peg_._1006 or 47715_._175_._peg_._657 | -
rxn04457 | 5-Hydroxy-2-oxo-4-ureido-2,5-dihydro-1H-imidazole-5-carboxylate → CO2 + (R)-Allantoin | cytosol | - | - | -
Deoxyadenosine aminohydrolase | H2O + H+ + Deoxyadenosine → NH3 + Deoxyinosine | cytosol | 3.5.4.4 | 47715_._175_._peg_._3038 | -
Adenosine aminohydrolase | H2O + H+ + Adenosine → NH3 + Inosine | cytosol | 3.5.4.4 | 47715_._175_._peg_._3038 | -
2'-Deoxyadenosine 5'-triphosphate:oxydized-thioredoxin 2'-oxidoreductase | ATP + trdrd → H2O + dATP + trdox | cytosol | 1.17.4.2 | 47715_._175_._peg_._2687 | -

Genes: 47715_._175_._peg_._1903, 47715_._175_._peg_._1443, 47715_._175_._peg_._3300, 47715_._175_._peg_._3301, 47715_._175_._peg_._522, 47715_._175_._peg_._1801, 47715_._175_._peg_._1630, 47715_._175_._peg_._3207, 47715_._175_._peg_._2594, 47715_._175_._peg_._337, 47715_._175_._peg_._2687, 47715_._175_._peg_._1139, 47715_._175_._peg_._583, 47715_._175_._peg_._2545, 47715_._175_._peg_._2746, 47715_._175_._peg_._11, 47715_._175_._peg_._2619, 47715_._175_._peg_._1781, 47715_._175_._peg_._2262, 47715_._175_._peg_._99, 47715_._175_._peg_._2544, 47715_._175_._peg_._1804, 47715_._175_._peg_._690, 47715_._175_._peg_._2510, 47715_._175_._peg_._962, 47715_._175_._peg_._689, 47715_._175_._peg_._2938, 47715_._175_._peg_._3039, 47715_._175_._peg_._2281, 47715_._175_._peg_._2943, 47715_._175_._peg_._2942, 47715_._175_._peg_._3158, 47715_._175_._peg_._3180, 47715_._175_._peg_._3179, 47715_._175_._peg_._2572, 47715_._175_._peg_._2573, 47715_._175_._peg_._1357, 47715_._175_._peg_._96, 47715_._175_._peg_._97, 47715_._175_._peg_._98, 47715_._175_._peg_._1349, 47715_._175_._peg_._1006, 47715_._175_._peg_._657, 47715_._175_._peg_._51, 47715_._175_._peg_._3038, 47715_._175_._peg_._691